AGORA2 Campylobacter jejuni subsp jejuni LMG 23211: Zeatin biosynthesis
Organism: Campylobacter jejuni subsp jejuni LMG 23211
3 reactions and 3 genes.

1. 2-Isopentenyl-diphosphate:ATP delta2-isopentenyltransferase (2IPDPIPT)
   ATP + Dimethylallyl diphosphate + H+ ⇌ Isopentenyladenosine-5-triphosphate + Diphosphate  (cytosol)
   Genes: WP_004316459.1 or CJE96_RS07450

2. O-Acetyl-L-serine acetate-lyase (adding N6-substituted adenine) (ASAL)
   O-Acetyl-L-serine + trans-Zeatin ⇌ Acetate + H+ + Lupinate  (cytosol)
   Genes: WP_002938608.1

3. 2-Isopentenyl-diphosphate:ADP delta2-isopentenyltransferase (IPDPIPT)
   ADP + Dimethylallyl diphosphate + H+ ⇌ Isopnetenyladenosine-5-diphosphate + Diphosphate  (cytosol)
   Genes: CJE96_RS07450 or WP_004316459.1